One subsystem of Listeria_monocytogenes_SLCC_7179 (opencobra/cobratoolbox), a genome-scale metabolic model of Listeria monocytogenes: 16 reactions and 31 genes.

1. beta-D-Glucose-6-phosphateNADP+ 1-oxoreductase, EC 1.1.1.363, 1.1.1.49
   NADP+ + beta-D-glucose 6-phosphate ⇌ H+ + NADPH + 6-phospho-D-glucono-1,5-lactone  (cytosol)
   Genes: 879090.7.peg.1955

2. glucose 6-phosphate dehydrogenase, EC 1.1.1.363, 1.1.1.49
   NADP+ + D-Glucose 6-phosphate ⇌ H+ + NADPH + 6-phospho-D-glucono-1,5-lactone  (cytosol)
   Genes: 879090.7.peg.1955

3. 6-phosphogluconolactonase, EC 3.1.1.31
   H2O + 6-phospho-D-glucono-1,5-lactone → H+ + 6-Phospho-D-gluconate  (cytosol)
   Genes: 879090.7.peg.536

4. phosphogluconate dehydrogenase, EC 1.1.1.351, 1.1.1.44
   NADP+ + 6-Phospho-D-gluconate → NADPH + CO2 + D-ribulose 5-phosphate(2-)  (cytosol)
   Genes: 879090.7.peg.1350

5. ribulose 5-phosphate 3-epimerase, EC 5.1.3.1
   D-ribulose 5-phosphate(2-) ⇌ D-xylulose 5-phosphate(2-)  (cytosol)
   Genes: 879090.7.peg.2645 or 879090.7.peg.1795 or 879090.7.peg.2643 or 879090.7.peg.475 or 879090.7.peg.481

6. transketolase, EC 2.2.1.1
   alpha-D-Ribose 5-phosphate + D-xylulose 5-phosphate(2-) ⇌ Glyceraldehyde 3-phosphate + Sedoheptulose 7-phosphate  (cytosol)
   Genes: (879090.7.peg.1018 and 879090.7.peg.1019) or 879090.7.peg.1279 or 879090.7.peg.2644 or 879090.7.peg.333

7. 2-Deoxy-D-ribose-5-phosphate acetaldehyde-lyase
   2-deoxy-D-ribose 5-phosphate(2-) ⇌ acetaldehyde + Glyceraldehyde 3-phosphate  (cytosol)
   Genes: 879090.7.peg.1972

8. transaldolase, EC 2.2.1.2
   Glyceraldehyde 3-phosphate + Sedoheptulose 7-phosphate ⇌ D-Erythrose 4-phosphate + D-Fructose 6-phosphate  (cytosol)
   Genes: 879090.7.peg.2728 or 879090.7.peg.334 or 879090.7.peg.476 or 879090.7.peg.622

9. Sedoheptulose 1,7-bisphosphate D-glyceraldehyde-3-phosphate-lyase, EC 4.1.2, 4.1.2.13
   Sedoheptulose 1,7-bisphosphate ⇌ D-Erythrose 4-phosphate + Dihydroxyacetone phosphate  (cytosol)
   Genes: 879090.7.peg.2116 or 879090.7.peg.2475

10. transketolase, EC 2.2.1.1
   D-Erythrose 4-phosphate + D-xylulose 5-phosphate(2-) ⇌ Glyceraldehyde 3-phosphate + D-Fructose 6-phosphate  (cytosol)
   Genes: (879090.7.peg.1018 and 879090.7.peg.1019) or 879090.7.peg.1279 or 879090.7.peg.2644 or 879090.7.peg.333

11. ATPSedoheptulose 7-phosphate 1-phosphotransferase, EC 2.7.1, 2.7.1.11
   ATP + Sedoheptulose 7-phosphate → H+ + ADP + Sedoheptulose 1,7-bisphosphate  (cytosol)
   Genes: 879090.7.peg.1548

12. ribose-5-phosphate isomerase, EC 5.3.1.6
   alpha-D-Ribose 5-phosphate ⇌ D-ribulose 5-phosphate(2-)  (cytosol)
   Genes: 879090.7.peg.2646 or 879090.7.peg.2658 or 879090.7.peg.336 or 879090.7.peg.474 or 879090.7.peg.716 or 879090.7.peg.961

13. gluconokinase, EC 2.7.1.12
   ATP + D-gluconate → H+ + ADP + 6-Phospho-D-gluconate  (cytosol)
   Genes: 879090.7.peg.2697

14. phosphopentomutase, EC 5.4.2, 5.4.2.2, 5.4.2.7
   alpha-D-Ribose 1-phosphate ⇌ alpha-D-Ribose 5-phosphate  (cytosol)
   Genes: 879090.7.peg.1931

15. phosphoribosylpyrophosphate synthetase, EC 2.7.6.1
   ATP + alpha-D-Ribose 5-phosphate ⇌ H+ + AMP + 5-Phospho-alpha-D-ribose 1-diphosphate  (cytosol)
   Genes: 879090.7.peg.197 or 879090.7.peg.485

16. 2-Deoxy-D-ribose 1-phosphate 1,5-phosphomutase Pentose phosphate pathway EC:5.4.2.7
   2-Deoxy-D-ribose 1-phosphate ⇌ 2-deoxy-D-ribose 5-phosphate(2-)  (cytosol)
   Genes: 879090.7.peg.1931

Subsystem: Pentose phosphate pathway